One subsystem of 282402.5 (emmamglass/ProbioticsAndWomensHealth), a genome-scale metabolic model of Prevotella multiformis: 3 reactions and 3 genes.
The model file names no subsystems; reactions are grouped by the subsystem or pathway that their identifiers have in BiGG, VMH, KEGG or MetaCyc, so a group may be only a fragment of its pathway.
Gene identifiers with a prefix, such as pdn:HMPREF9137_0785, appear to be sequence matches in KEGG and can belong to other species.

- L-Alanine + UDP-MurNAc + ATP -> UDP-N-acetylmuramoyl-L-alanine + ADP + Phosphate + H+ in the cytosol. UDP-N-acetylmuramate:L-alanine ligase (ADP-forming) (EC 6.3.2.8), encoded by pdn:HMPREF9137_0785.
- UDP-N-acetylmuramoyl-L-alanine + ATP + D-Glutamate -> UDP-N-acetylmuramoyl-L-alanyl-D-glutamate + ADP + Phosphate + H+ in the cytosol. UDP-N-acetylmuramoyl-L-alanine:D-glutamate ligase(ADP-forming) (EC 6.3.2.9), encoded by pdn:HMPREF9137_0788.
- L-Glutamate <-> D-Glutamate in the cytosol. Glutamate Racemase (EC 5.1.1.3), encoded by pdn:HMPREF9137_0554.

Genes: pdn:HMPREF9137_0785, pdn:HMPREF9137_0554, pdn:HMPREF9137_0788

Subsystem: D-Glutamine and D-glutamate metabolism